Path2Models BMID000000142148: Glycerolipid metabolism
Organism: Shewanella putrefaciens (strain 200)
10 reactions and 9 genes.
The model assigns no subsystems; reactions are grouped by the KEGG pathway of their KEGG reaction, so a group may be only a fragment of its pathway. Arrows are two-way because the pipeline did not curate directions.

1. ATP:(R)-glycerate 3-phosphotransferase (MNXR2756_i), EC 2.7.1.31
   H(+) + 3-phospho-D-glycerate + ADP <=> D-glycerate + ATP  (intracellular)
   Genes: Sput200_1480
   KEGG R01514

2. D-Glyceraldehyde:NAD+ oxidoreductase (MNXR2740_i), EC 1.2.1.3
   H2O + D-glyceraldehyde + NAD(+) <=> 2 H(+) + NADH(2-) + D-glycerate  (intracellular)
   Genes: Sput200_0222
   KEGG R01752

3. glycerol:NAD+ 2-oxidoreductase (MNXR2755_i), EC 1.1.1.1, 1.1.1.14, 1.1.1.287, 1.1.1.6, 1.1.99.22
   H(+) + NADH(2-) + glycerone <=> NAD(+) + alditol  (intracellular)
   Genes: Sput200_3051
   KEGG R01034

4. ATP:glycerol 3-phosphotransferase (MNXR2771_i), EC 2.7.1.30
   H(+) + sn-glycerol 3-phosphate(2-) + ADP <=> ATP + alditol  (intracellular)
   Genes: Sput200_0344
   KEGG R00847

5. glycerol:NADP+ 2-oxidoreductase (glycerone-forming) (MNXR6857_i), EC 1.1.1.-, 1.1.1.156
   H(+) + glycerone + NADPH <=> NADP(+) + alditol  (intracellular)
   Genes: Sput200_3051
   KEGG R01039

6. sn-glycerol-3-phosphate phosphohydrolase (MNXR2452_i), EC 3.1.3.21
   H2O + sn-glycerol 3-phosphate(2-) <=> alditol + phosphate  (intracellular)
   Genes: Sput200_0344
   KEGG R00841

7. acyl-CoA:1-acyl-sn-glycerol-3-phosphate 2-O-acyltransferase (MNXR7806_i), EC 2.3.1.51
   a 1,2-diacylglycerol-3-phosphate + CoA <=> 1-acyl-sn-glycerol 3-phosphate + acyl-CoA  (intracellular)
   Genes: Sput200_3435
   KEGG R02241

8. acyl-CoA:sn-glycerol-3-phosphate 1-O-acyltransferase (MNXR6027_i), EC 2.3.1.15
   CoA + 1-acyl-sn-glycerol 3-phosphate <=> acyl-CoA + sn-glycerol 3-phosphate(2-)  (intracellular)
   Genes: Sput200_0145 or Sput200_1114 or Sput200_1596
   KEGG R00851

9. ATP:1,2-diacylglycerol 3-phosphotransferase (MNXR1417_i), EC 2.7.1.107
   H(+) + a 1,2-diacylglycerol-3-phosphate + ADP <=> ATP + 1,2-diacyl-sn-glycerol  (intracellular)
   Genes: Sput200_1774
   KEGG R02240

10. 1,2-diacyl-sn-glycerol 3-phosphate phosphohydrolase (MNXR4097_i), EC 3.1.3.4, 3.1.3.81
   1,2-diacyl-sn-glycerol + phosphate <=> a 1,2-diacylglycerol-3-phosphate + H2O  (intracellular)
   Genes: Sput200_1774
   KEGG R02239